Cardiolipin Biosynthesis CL(10:0/i-15:0/i-21:0/i-22:0) (SMP0181648, PW183340)

Organism: Homo sapiens
Category: Metabolite Pathway / Metabolic

Reactions among these elements
1. Dihydroxyacetone phosphate + NADH => Glycerol 3-phosphate + NAD; enzyme: Glycerol-3-phosphate dehydrogenase [NAD(+)], cytoplasmic (GPD1)
2. Decanoyl-CoA + Glycerol 3-phosphate => Coenzyme A + LysoPA(10:0/0:0); enzyme: Glycerol-3-phosphate acyltransferase (GPAM), glycerol-3-phosphate acyltransferase
3. LysoPA(10:0/0:0) + Isopentadecanoyl-CoA => Coenzyme A + PA(10:0/i-15:0); enzyme: 1-Acyl-sn-glycerol-3-phosphate acyltransferase epsilon

Proteins
Glycerol-3-phosphate dehydrogenase [NAD(+)], cytoplasmic (GPD1, P21695); 1-Acyl-sn-glycerol-3-phosphate acyltransferase epsilon (AGPAT5, Q9NUQ2); Phosphatidate cytidylyltransferase 2 (CDS2, O95674); CDP-diacylglycerol--glycerol-3-phosphate 3-phosphatidyltransferase, mitochondrial (PGS1, Q32NB8); Phosphatidylglycerophosphatase and protein-tyrosine phosphatase 1 (PTPMT1, Q8WUK0); Cardiolipin synthase (CRLS1, Q9UJA2); Glycerol-3-phosphate acyltransferase

Genes in the diagram
GPAM

Metabolites
CDP-DG(i-21:0/i-22:0); Coenzyme A; Cytidine monophosphate; Cytidine triphosphate; Decanoyl-CoA; Dihydroxyacetone phosphate; Glycerol 3-phosphate; Hydrogen Ion; Isopentadecanoyl-CoA; LysoPA(10:0/0:0); NAD; NADH; PA(10:0/i-15:0); PG(16:0/16:0); Phosphate; Pyrophosphate; Water

Summary
Cardiolipin (CL) is an important component of the inner mitochondrial membrane where it constitutes about 20% of the total lipid composition. It is essential for the optimal function of numerous enzymes that are involved in mitochondrial energy metabolism (Wikipedia). Cardiolipin biosynthesis occurs mainly in the mitochondria, but there also exists an alternative synthesis route for CDP-diacylglycerol that takes place in the endoplasmic reticulum. This second route may supplement this pathway. All membrane-localized enzymes are coloured dark green in the image. First, dihydroxyacetone phosphate (or glycerone phosphate) from glycolysis is used by the cytosolic enzyme glycerol-3-phosphate dehydrogenase [NAD(+)] to synthesize sn-glycerol 3-phosphate. Second, the mitochondrial outer membrane enzyme glycerol-3-phosphate acyltransferase esterifies an acyl-group to the sn-1 position of sn-glycerol 3-phosphate to form 1-acyl-sn-glycerol 3-phosphate (lysophosphatidic acid or LPA). Third, the enzyme 1-acyl-sn-glycerol-3-phosphate acyltransferase converts LPA into phosphatidic acid (PA or 1,2-diacyl-sn-glycerol 3-phosphate) by esterifying an acyl-group to the sn-2 position of the glycerol backbone. PA is then transferred to the inner mitochondrial membrane to continue cardiolipin synthesis. Fourth, magnesium-dependent phosphatidate cytidylyltransferase catalyzes the conversion of PA into CDP-diacylglycerol. Fifth, CDP-diacylglycerol--glycerol-3-phosphate 3-phosphatidyltransferase synthesizes phosphatidylglycerophosphate (PGP). Sixth, phosphatidylglycerophosphatase and protein-tyrosine phosphatase dephosphorylates PGP to form phosphatidylglycerol (PG). Last, cardiolipin synthase catalyzes the synthesis of cardiolipin by transferring a phosphatidyl group from a second CDP-diacylglycerol to PG. It requires a divalent metal cation cofactor.

References
PMID 16678169, PMID 21173190, PMID 22409430, PMID 18238778, PMID 16460752, PMID 24549054, PMID 7772607, PMID 14702039, PMID 17974005